One subsystem of 2702.179 (emmamglass/bacterialvaginosis_interactions), a genome-scale metabolic model of Gardnerella vaginalis: 8 reactions and 11 genes.
The model file names no subsystems; reactions are grouped by the subsystem or pathway that their identifiers have in BiGG, VMH, KEGG or MetaCyc, so a group may be only a fragment of its pathway.
Gene identifiers with a prefix, such as gva:HMPREF0424_0254, appear to be sequence matches in KEGG and can belong to other species.

- Acetaldehyde + NAD + CoA <-> NADH + Acetyl-CoA + H+ in the cytosol. Acetaldehyde Dehydrogenase (Acetylating) (EC 1.2.1.10), encoded by gva:HMPREF0424_0254.
- L-Glutamate + Phenylpyruvate <-> 2-Oxoglutarate + L-Phenylalanine in the cytosol. Phenylalanine Transaminase (EC 2.6.1.1, 2.6.1.5, 2.6.1.57), encoded by gva:HMPREF0424_1220 or gva:HMPREF0424_0235.
- Phenylpyruvate <-> enol-Phenylpyruvate in the cytosol. Phenylpyruvate keto-enol-isomerase (EC 5.3.2.1), encoded by pmf:P9303_17651.
- 2-Phenylacetamide + H2O + H+ <-> NH3 + PACT in the cytosol. 2-phenylacetamide amidohydrolase (EC 3.5.1.4), encoded by lagg:B0E33_10030 or vei:Veis_0353.
- PACT + ATP + CoA -> Phenylacetyl-CoA + PPi + AMP + 2 H+ in the cytosol. Phenylacetate-Coa Ligase (EC 6.2.1.30), encoded by dba:Dbac_1405 or dov:DSCO28_35770 or dwd:DSCW_47150.
- (E)-Cinnamate + NADH + O2 + H+ -> cis-3-(3-Carboxyethenyl)-3,5-cyclohexadiene-1,2-diol + NAD in the cytosol. trans-Cinnamate,NADH:oxygen oxidoreductase (2,3-hydroxylating) (EC 1.14.12.19), encoded by soh:D1869_14870.
- Phenylpropanoate + NADH + O2 + H+ -> cis-3-(3-carboxyethyl)-3,5-cyclohexadiene-1,2-diol + NAD in the cytosol. 3-phenylpropanoate,NADH:oxygen oxidoreductase (2,3-hydroxylating) (EC 1.14.12.19), encoded by soh:D1869_14870.
- Hippurate + H2O <-> Glycine + Benzoate in the cytosol. N-Benzoylglycine amidohydrolase (EC 3.5.1.32), encoded by paf:PAM18_2040.

Subsystem: Phenylalanine metabolism